Gut microbiome atlas model msp_0115c: Taurine and hypotaurine metabolism
Organism: Lachnoclostridium phytofermentans 2 (metagenomic species pangenome msp_0115c)
5 reactions.
The model file names no subsystems; reactions are grouped by the subsystem or pathway that their identifiers have in BiGG, VMH, KEGG or MetaCyc, so a group may be only a fragment of its pathway.

1. Acetyl-CoA:orthophosphate acetyltransferase (rxn00173), EC 2.3.1.8
   Phosphate + Acetyl-CoA + H+ <=> CoA + Acetylphosphate  (cytosol)

2. ATP:acetate phosphotransferase (rxn00225), EC 2.7.2.1, 2.7.2.15
   ADP + Acetylphosphate => ATP + Acetate + H+  (cytosol)

3. rxn01758
   H2O + NAD + 3-Sulfinoalanine => NADH + H+ + L-Cysteate  (cytosol)

4. 3-Sulfoalanine carboxy-lyase (rxn01231), EC 4.1.1.15, 4.1.1.29
   H+ + L-Cysteate => CO2 + Taurine  (cytosol)

5. 3-Sulfino-L-alanine carboxy-lyase (rxn01784), EC 4.1.1.15, 4.1.1.29
   H+ + 3-Sulfinoalanine => CO2 + Hypotaurine  (cytosol)